# Pertussis - Burkholderia pseudomallei NAU35A-3
KEGG pathway bpsa05133
Organism: Burkholderia pseudomallei NAU35A-3 (Prokaryotes > Bacteria > Betaproteobacteria > Burkholderia)
Genes are placed on KEGG's reference pathway by orthology. The organism may not use every step.
Class: Human Diseases > Infectious disease: bacterial

Pertussis, also known as whooping cough, is an acute respiratory infectious disease caused by a bacteria called Bordetella Pertussis. The characteristic symptoms are paroxysmal cough, inspiratory wheezing and post-tussive vomiting. Following the inhalation of respiratory secretions from an infected individual, bacteria enter the upper respiratory tract and adhere to epithelial cells. Several adhesion factors have been implicated: the filamentous hemagglutinin (FHA), fimbriae, and pertactin (Prn). Pertussis toxin (Ptx) and adenylate cyclase toxin (ACT) have been identified so far as major protein toxins of B. pertussis. PTX is a hexameric AB5-type exotoxin. Catalytic A subunit catalyzes the ADP-ribosylation of the Gi subunits of the heterotrimeric G protein, then inhibits multiple downstream pathways. ACT is able to penetrate the cytoplasmic membrane of host cells and becomes activated through the cleavage and the binding of calmodulin (CaM). Activated ACT converts ATP to cyclic AMP and subverts cellular signaling pathways.

Interactions and regulation (reference wiring, genes placed by orthology)
Key: -> activation, -| inhibition, => induced expression, =| repressed expression, --- binding, -+- dissociation, ..> indirect effect, -/- lost interaction, ... state change.
BBU_320 [fimA] group (BBU_320 [fimA], BBU_323 [fimA], BBU_3532 [fimA], BBU_3535 [fimA]) is linked to Heparin (relation type not given)
BBU_3943 [fhaB]/BBU_4298 [fhaB] is linked to Glycolipid (relation type not given)

Genes
BBU_320: fimbrial family protein [K07345]
BBU_323: fimbrial family protein [K07345]
BBU_3532: fimbrial family protein [K07345]
BBU_3535: fimbrial family protein [K07345]
BBU_1172: type VII secretion system (T7SS), usher family protein [K07347]
BBU_322: papC N-terminal domain protein [K07347]
BBU_3533: papC N-terminal domain protein [K07347]
BBU_732: type VII secretion system (T7SS), usher family protein [K07347]
BBU_2452: outer membrane efflux family protein [K12340]
BBU_4762: outer membrane efflux family protein [K12340]
BBU_3943: filamentous hemagglutinin family N-terminal domain protein [K15125]
BBU_4298: filamentous hemagglutinin family N-terminal domain protein [K15125]
